AGORA2 Helicobacter pylori GAM210Bi: Terpenoid backbone biosynthesis
Organism: Helicobacter pylori GAM210Bi
14 reactions and 10 genes.
Reactions are grouped by the subsystem they have in other AGORA2 strains.

- Glyceraldehyde 3-phosphate + proton + Pyruvate => Carbon dioxide + 1-deoxy-D-xylulose 5-phosphate in the cytoplasm. 1-deoxy-D-xylulose 5-phosphate synthase (EC 4.1.3.37), encoded by 1159032.3.881.peg.
- 1-deoxy-D-xylulose 5-phosphate + proton + Nicotinamide adenine dinucleotide phosphate - reduced <=> 2-C-methyl-D-erythritol 4-phosphate + Nicotinamide adenine dinucleotide phosphate in the cytoplasm. 1-deoxy-D-xylulose reductoisomerase, reversible (EC 1.1.1.267), encoded by HMPREF1404_RS08785 or WP_001941066.1.
- 2-C-methyl-D-erythritol 4-phosphate + CTP + proton => 4-(cytidine 5-diphospho)-2-C-methyl-D-erythritol + Diphosphate in the cytoplasm. 2-C-methyl-D-erythritol 4-phosphate cytidylyltransferase (EC 2.7.7.60), encoded by HMPREF1404_RS04735.
- 4-(cytidine 5-diphospho)-2-C-methyl-D-erythritol + ATP => 2-phospho-4-(cytidine 5-diphospho)-2-C-methyl-D-erythritol + ADP + proton in the cytoplasm. 4-(cytidine 5-diphospho)-2-C-methyl-D-erythritol kinase (EC 2.7.1.148), encoded by HMPREF1404_RS06490.
- 2-phospho-4-(cytidine 5-diphospho)-2-C-methyl-D-erythritol => 2-C-methyl-D-erythritol 2,4-cyclodiphosphate + CMP in the cytoplasm. 2-C-methyl-D-erythritol 2,4-cyclodiphosphate synthase (EC 4.6.1.12), encoded by HMPREF1404_RS04735.
- 2-C-methyl-D-erythritol 2,4-cyclodiphosphate + Nicotinamide adenine dinucleotide - reduced => 1-hydroxy-2-methyl-2-(E)-butenyl 4-diphosphate + Water + Nicotinamide adenine dinucleotide in the cytoplasm. 2C-methyl-D-erythritol 2,4 cyclodiphosphate dehydratase (EC 1.17.7.1), encoded by HMPREF1404_RS07870.
- 1-hydroxy-2-methyl-2-(E)-butenyl 4-diphosphate + proton + Nicotinamide adenine dinucleotide - reduced => Dimethylallyl diphosphate + Water + Nicotinamide adenine dinucleotide in the cytoplasm. 1-hydroxy-2-methyl-2-(E)-butenyl 4-diphosphate reductase (dmpp) (EC 1.17.1.2), encoded by HMPREF1404_RS03625 or WP_000403563.1.
- 1-hydroxy-2-methyl-2-(E)-butenyl 4-diphosphate + proton + Nicotinamide adenine dinucleotide phosphate - reduced <=> Dimethylallyl diphosphate + Water + Nicotinamide adenine dinucleotide phosphate in the cytoplasm. 4-hydroxy-3-methylbut-2-enyl diphosphate reductase (NADP), reversible (EC 1.17.1.2), encoded by HMPREF1404_RS03625 or WP_000403563.1.
- Dimethylallyl diphosphate + Leachianone G <=> Diphosphate + Sophoraflavanone G in the cytoplasm. dimethylallyl-diphosphate:leachianone-G 2-dimethylallyltransferase, encoded by WP_025453884.1 or HMPREF1404_RS02835.
- 1-hydroxy-2-methyl-2-(E)-butenyl 4-diphosphate + proton + Nicotinamide adenine dinucleotide - reduced => Water + Isopentenyl diphosphate + Nicotinamide adenine dinucleotide in the cytoplasm. 1-hydroxy-2-methyl-2-(E)-butenyl 4-diphosphate reductase (ipdp) (EC 1.17.1.2), encoded by WP_000403563.1 or HMPREF1404_RS03625.
- all-trans-Heptaprenyl diphosphate + Isopentenyl diphosphate => all-trans-Octaprenyl diphosphate + Diphosphate in the cytoplasm. all-trans-Heptaprenyltransferase (EC 2.5.1.90), no gene assigned.
- all-trans-Hexaprenyl diphosphate + Isopentenyl diphosphate => all-trans-Heptaprenyl diphosphate + Diphosphate in the cytoplasm. trans-hexaprenyltranstransferase (EC 2.5.1.30), no gene assigned.
- Farnesyl diphosphate + 3 Isopentenyl diphosphate => all-trans-Hexaprenyl diphosphate + 3 Diphosphate in the cytoplasm. Hexaprenyl-pyrophosphate-synthase (EC 2.5.1.83), no gene assigned.
- 1-hydroxy-2-methyl-2-(E)-butenyl 4-diphosphate + proton + Nicotinamide adenine dinucleotide phosphate - reduced => Water + Isopentenyl diphosphate + Nicotinamide adenine dinucleotide phosphate in the cytoplasm. isopentenyl-diphosphateNAD(P)+ oxidoreductase (EC 1.17.1.2), encoded by WP_000403563.1 or HMPREF1404_RS03625.

Genes: HMPREF1404_RS06490, HMPREF1404_RS03625, WP_000403563.1, HMPREF1404_RS08785, WP_001941066.1, 1159032.3.881.peg, WP_025453884.1, HMPREF1404_RS02835, HMPREF1404_RS07870, HMPREF1404_RS04735